Purine catabolism in Haemophilus influenzae NT127
Subsystem of AGORA2 Haemophilus influenzae NT127, a genome-scale metabolic model of Haemophilus influenzae NT127, version 2.01. It holds 9 reactions and 8 genes.
Reactions are grouped by the subsystem they have in other AGORA2 strains.

1. 5aizc decarboxylase, EC 4.1.1.21
   5-amino-1-(5-phospho-D-ribosyl)imidazole-4-carboxylate + proton => 5-amino-1-(5-phospho-D-ribosyl)imidazole + Carbon dioxide  (cytoplasm)
   Genes: (HIAG_RS05965 and HIAG_RS05970) or HIAG_RS05970 or HIAG_RS05965

2. adenosine hydrolase, EC 3.2.2.8
   Adenosine + Water => Adenine + D-ribose  (cytoplasm)
   Genes: HIAG_RS05715

3. Purine-Nucleoside Phosphorylase (Deoxyadenosine), EC 2.4.2.1
   2-deoxyadenosine + hydrogenphosphate <=> 2-Deoxy-D-ribose 1-phosphate + Adenine  (cytoplasm)
   Genes: HIAG_RS03075

4. Purine-Nucleoside Phosphorylase (Deoxyguanosine), EC 2.4.2.1, 2.4.2.4
   Deoxyguanosine + hydrogenphosphate <=> 2-Deoxy-D-ribose 1-phosphate + Guanine  (cytoplasm)
   Genes: HIAG_RS03075

5. Purine-Nucleoside Phosphorylase (Deoxyinosine), EC 2.4.2.1, 2.4.2.4
   Deoxyinosine + hydrogenphosphate <=> 2-Deoxy-D-ribose 1-phosphate + Hypoxanthine  (cytoplasm)
   Genes: HIAG_RS03075

6. Purine-Nucleoside Phosphorylase (Inosine), EC 2.4.2.1, 2.4.2.15
   Inosine + hydrogenphosphate <=> Hypoxanthine + alpha-D-Ribose 1-phosphate  (cytoplasm)
   Genes: HIAG_RS03075

7. Purine-Nucleoside Phosphorylase (Guanosine), EC 2.4.2.1, 2.4.2.15
   Guanosine + hydrogenphosphate <=> Guanine + alpha-D-Ribose 1-phosphate  (cytoplasm)
   Genes: HIAG_RS03075

8. 5-Nucleotidase (IMP), EC 3.1.3.5, 3.1.3.99
   Water + IMP => Inosine + hydrogenphosphate  (cytoplasm)
   Genes: HIAG_RS04780

9. Xanthine phosphoribosyltransferase, reversible, EC 2.4.2.22, 2.4.2.8
   Diphosphate + Xanthosine 5-phosphate <=> 5-Phospho-alpha-D-ribose 1-diphosphate + Xanthine  (cytoplasm)
   Genes: HIAG_RS07835 or HIAG_RS02060 or HIAG_RS02000